Pentose phosphate pathway in Homo sapiens
Subsystem of blankName (saracardoso/Metabolic_Models), a genome-scale metabolic model of Homo sapiens. It holds 29 reactions and 29 genes.

reaction | equation | compartment | EC | gene rule | PMID
MAR04351 | ribose-5-phosphate <-> ribulose-5-phosphate | endoplasmic reticulum | 5.3.1.6 | RPIA | 14690456, 14988808, 15234337, 2843500
MAR04354 | ribose-1-phosphate <-> ribose-5-phosphate | cytosol | 5.4.2.2, 5.4.2.7 | PGM1 or PGM2 | 14953458, 3023765, 5769188, 8050998
MAR04052 | ATP + ribose-5-phosphate -> AMP + H+ + PRPP | cytosol | 2.7.6.1 | PRPS2 or PRPS1 or PRPS1L1 | 11101685, 7572345 Closed in the default model.
MAR04350 | ADP + H+ + ribose-5-phosphate <-> ATP + ribose | cytosol | 2.7.1.15 | BABAM2 or RBKS | 13295274, 17618002
MAR04841 | H+ + NADH + ribose <-> NAD+ + ribitol | cytosol | 1.2.1.5 | ALDH3B1 or ALDH3A1 or ALDH3B2 or ALDH1A3 | 15234337
MAR04352 | ribose-5-phosphate <-> ribulose-5-phosphate | cytosol | 5.3.1.6 | RPIA | 14690456, 14988808, 15234337, 2843500
MAR08992: Ribulose 5-Phosphate 3-Epimerase | 2 ribulose-5-phosphate <-> 2 D-xylulose-5-phosphate | cytosol | 5.1.3.1 | RPE | 4382012, 13575411
MAR04404 | D-xylulose-5-phosphate + erythrose-4-phosphate <-> fructose-6-phosphate + GAP | cytosol | 2.2.1.1 | TKTL1 or TKTL2 or TKT | 234468, 2495942, 2843500, 3089282, 5141430, 7115375, 7154948, 9924800
MAR04565 | GAP + sedoheptulose-7-phosphate <-> erythrose-4-phosphate + fructose-6-phosphate | cytosol | 2.2.1.2 | TALDO1 | 8549825
MAR04501 | D-xylulose-5-phosphate + ribose-5-phosphate <-> GAP + sedoheptulose-7-phosphate | cytosol | 2.2.1.1 | TKTL1 or TKTL2 or TKT | 13385248, 2495942
MAR04568 | H+ + sedoheptulose-1,7-bisphosphate + UDP <-> sedoheptulose-7-phosphate + UTP | cytosol | 2.7.1.11 | PFKP or PFKL or PFKM | 11945275
MAR04477 | D-xylulose-5-phosphate -> ribulose-5-phosphate | cytosol | 5.1.3.1 | RPE or RPEL1 | 15234337, 234468, 2843500 Closed in the default model.
MAR04567 | ADP + H+ + sedoheptulose-1,7-bisphosphate -> ATP + sedoheptulose-7-phosphate | cytosol | 2.7.1.11 | PFKP or PFKL or PFKM | 4084320, 4272358 Closed in the default model.
MAR04710 | 2-deoxy-D-ribose-1-phosphate -> 2-deoxy-D-ribose-5-phosphate | cytosol | 5.4.2.7 | PGM2 or ST20 | 3023765 Closed in the default model.
MAR04398 | 2-deoxy-D-ribose-5-phosphate -> acetaldehyde + GAP | cytosol | 4.1.2.4 | DERA | 4989681, 9226884 Closed in the default model.
MAR08074 | ATP + deoxyribose -> 2-deoxy-D-ribose-5-phosphate + ADP + H+ | cytosol | 2.7.1.15 | BABAM2 or RBKS | - Closed in the default model.
MAR09992: L-Arabinitol 4-Dehydrogenase | NAD+ + D-Arabitol <-> H+ + L-xylulose + NADH | cytosol | 3.1.1.4 | - | 16435225
MAR11413: Hydrolysis of Glycylphenylalanine | H2O + Glycyl-Phenylalanine -> glycine + phenylalanine | cytosol | - | - | - Closed in the default model.
MAR04304 | glucose-6-phosphate + NADP+ -> glucono-1,5-lactone-6-phosphate + H+ + NADPH | endoplasmic reticulum | 1.1.1.49 | G6PD | 15774558, 16756494, 2753047, 4169027
MAR04623 | glucono-1,5-lactone-6-phosphate + H2O -> 6-phospho-D-gluconate + H+ | endoplasmic reticulum | 3.1.1.31 | H6PD or PGLS | 3858849, 3932573, 6852020, 971315
MAR04473 | 6-phospho-D-gluconate + NADP+ -> CO2 + NADPH + ribulose-5-phosphate | endoplasmic reticulum | 1.1.1.44 | PGD | 12398160, 1504088, 15558954, 16756494, 2753047, 3943305, 6212636, 7194116, 7225115, 7623792
MAR08653 | glucono-1,5-lactone-6-phosphate + H+ + NADH <-> glucose-6-phosphate + NAD+ | endoplasmic reticulum | 3.1.1.31 | H6PD or PGLS | -
MAR04306 | glucono-1,5-lactone-6-phosphate + H+ + NADPH -> glucose-6-phosphate + NADP+ | cytosol | 1.1.1.49 | G6PD | 15774558, 16756494, 2753047, 4169027 Closed in the default model.
MAR08971: Glucose 6-Phosphate Dehydrogenase | 3 glucose-6-phosphate + 3 NADP+ -> 3 glucono-1,5-lactone-6-phosphate + 3 H+ + 3 NADPH | cytosol | - | G6PD | 4382012, 13575411
MAR04625 | glucono-1,5-lactone-6-phosphate + H2O -> 6-phospho-D-gluconate + H+ | cytosol | 3.1.1.31 | H6PD or PGLS | 3858849, 3932573, 6852020, 971315
MAR04474 | 6-phospho-D-gluconate + NADP+ -> CO2 + NADPH + ribulose-5-phosphate | cytosol | 1.1.1.44 | PGD | 12398160, 1504088, 15558954, 16756494, 2753047, 3943305, 6212636, 7194116, 7225115, 7623792 Closed in the default model.
MAR04476 | 6-phospho-D-gluconate + ADP + H+ <-> ATP + D-gluconic acid | cytosol | 2.3.1.57 | SAT1 or SAT2 | 10978316
MAR08973: Phosphogluconate Dehydrogenase | 3 6-phospho-D-gluconate + 3 NADP+ -> 3 CO2 + 3 NADPH + 3 ribulose-5-phosphate | cytosol | 1.1.1.44 | PGD | 4382012, 13575411
MAR08985: 6-Phosphogluconolactonase | 3 glucono-1,5-lactone-6-phosphate + 3 H2O -> 3 6-phospho-D-gluconate + 3 H+ | cytosol | 3.1.1.31 | PGLS | 4382012, 13575411